Novobiocin biosynthesis in Sulfolobus islandicus (strain Y.N.15.51 / Yellowstone #2)
Subsystem of Path2Models BMID000000142016, a genome-scale metabolic model of Sulfolobus islandicus (strain Y.N.15.51 / Yellowstone #2). It holds 2 reactions and 4 genes.
The model assigns no subsystems; reactions are grouped by the KEGG pathway of their KEGG reaction, so a group may be only a fragment of its pathway. Arrows are two-way because the pipeline did not curate directions.

1. L-tyrosine:2-oxoglutarate aminotransferase (MNXR32524_i), EC 2.6.1.1, 2.6.1.5, 2.6.1.57, 2.6.1.9
   2-oxoglutarate + L-tyrosine zwitterion ⇌ 3-(4-hydroxyphenyl)pyruvate + L-glutamate  (intracellular)
   Genes: YN1551_RS07500 or YN1551_RS05640 or hisC
   KEGG R00734

2. Prephenate:NAD+ oxidoreductase(decarboxylating) (MNXR4402_i), EC 1.3.1.12, 1.3.1.43, 1.3.1.52
   prephenate + NAD(+) ⇌ NADH(2-) + CO(2) + 3-(4-hydroxyphenyl)pyruvate  (intracellular)
   Genes: YN1551_RS04900
   KEGG R01728